Pathway: Homologous recombination - Bifidobacterium animalis RH
KEGG pathway banm03440
Organism: Bifidobacterium animalis RH (Prokaryotes > Bacteria > Actinomycetota > Bifidobacterium)
The steps and any description are KEGG's general ones. This genome's genes are matched to them by orthology.
Class: Genetic Information Processing > Replication and repair

Homologous recombination (HR) is essential for the accurate repair of DNA double-strand breaks (DSBs), potentially lethal lesions. HR takes place in the late S-G2 phase of the cell cycle and involves the generation of a single-stranded region of DNA, followed by strand invasion, formation of a Holliday junction, DNA synthesis using the intact strand as a template, branch migration and resolution. It is investigated that RecA/Rad51 family proteins play a central role. The breast cancer susceptibility protein Brca2 and the RecQ helicase BLM (Bloom syndrome mutated) are tumor suppressors that maintain genome integrity, at least in part, through HR.

Genes
EN10_02720: hypothetical protein [K03111]
EN10_07570: single-stranded DNA-binding protein [K03111]
EN10_00015: DNA recombination protein RecF [K03629]
EN10_06330: DNA recombination protein RecO [K03584]
EN10_01085: recombinase RecR [K06187]
EN10_05645: recombinase RecA [K03553]
EN10_04970: DNA polymerase I [K02335; EC 2.7.7.7]
EN10_04160: ATP-dependent DNA helicase RuvA [K03550]
EN10_04155: ATP-dependent DNA helicase RuvB [K03551; EC 5.6.2.4]
EN10_04165: Holliday junction resolvase [K01159; EC 3.1.21.10]
EN10_00100: transcriptional regulator [K03655; EC 5.6.2.4]
EN10_01325: ATP-dependent DNA helicase [K03655; EC 5.6.2.4]
EN10_06225: DNA polymerase III subunit alpha [K02337; EC 2.7.7.7]
EN10_00010: DNA polymerase III subunit beta [K02338; EC 2.7.7.7]
EN10_01080: DNA polymerase III subunits gamma and tau [K02343; EC 2.7.7.7]
EN10_03845: DNA polymerase III subunit delta [K02340; EC 2.7.7.7]
EN10_01140: DNA polymerase III subunit delta' [K02341; EC 2.7.7.7]
EN10_03225: primosome assembly protein PriA [K04066; EC 5.6.2.4]
